Efferocytosis - Cupriavidus sp. EM10
KEGG pathway cupe04148
Organism: Cupriavidus sp. EM10 (Prokaryotes > Bacteria > Betaproteobacteria > Cupriavidus)
The steps and any description are KEGG's general ones. This genome's genes are matched to them by orthology.
Only part of this genome's gene assignments is listed here.
Class: Cellular Processes > Transport and catabolism

## Genes
  petA (KLP38_15285): ubiquinol-cytochrome c reductase iron-sulfur subunit [K00411; EC 7.1.1.8]
  rocF (KLP38_20660): arginase [K01476; EC 3.5.3.1]
